Terpenoid backbone biosynthesis in Lactobacillus acetotolerans
Subsystem of Lactobacillus acetotolerans strain UBA4970 (Tjmoutinho/Lactobacillus), a genome-scale metabolic model of Lactobacillus acetotolerans. It holds 9 reactions and 8 genes.
The model file names no subsystems; reactions are grouped by the subsystem or pathway that their identifiers have in BiGG, VMH, KEGG or MetaCyc, so a group may be only a fragment of its pathway.

1. ATP:(R)-mevalonate 5-phosphotransferase (rxn01607_c), EC 2.7.1.36
   ATP + Mevalonic acid <-> ADP + H+ + 5-phosphomevalonate  (cytosol)
   Genes: 1600_._13_._peg_._680

2. ATP:(R)-5-phosphomevalonate phosphotransferase (rxn02322_c), EC 2.7.4.2
   ATP + H+ + 5-phosphomevalonate <-> ADP + 5-diphosphomevalonate  (cytosol)
   Genes: 1600_._13_._peg_._683

3. ATP:(R)-5-diphosphomevalonate carboxy-lyase (adding ATP; isopentenyl-diphosphate-forming) (rxn00829_c), EC 4.1.1.33
   ATP + 5-diphosphomevalonate -> ADP + Phosphate + CO2 + Isopentenyldiphosphate  (cytosol)
   Genes: 1600_._13_._peg_._681 or 1600_._13_._peg_._682

4. Isopentenyl-diphosphate delta3-delta2-isomerase (rxn00830_c), EC 5.3.3.2
   Isopentenyldiphosphate <-> DMAPP  (cytosol)
   Genes: 1600_._13_._peg_._684

5. Dimethylallyl-diphosphate:isopentenyl-diphosphate (rxn01213_c), EC 2.5.1.1
   Isopentenyldiphosphate + DMAPP -> PPi + H+ + Geranyldiphosphate  (cytosol)
   Genes: 1600_._13_._peg_._642

6. Geranyl-diphosphate:isopentenyl-diphosphate geranyltrans-transferase (rxn01466_c), EC 2.5.1.10
   Isopentenyldiphosphate + Geranyldiphosphate -> PPi + H+ + Farnesyldiphosphate  (cytosol)
   Genes: 1600_._13_._peg_._642 or 1600_._13_._peg_._642

7. Undecaprenyl diphosphate synthase (rxn09345_c), EC 2.5.1.31
   8 Isopentenyldiphosphate + Farnesyldiphosphate <-> 8 PPi + 8 H+ + Bactoprenyl diphosphate  (cytosol)
   Genes: 1600_._13_._peg_._191

8. (2E,6E)-farnesyl-diphosphate:isopentenyl-diphosphate farnesyltranstransferase (adding 3 isopentenyl units) (rxn13477_c), EC 2.5.1.83
   3 Isopentenyldiphosphate + Farnesyldiphosphate -> 3 PPi + 3 H+ + all-trans-Hexaprenyl diphosphate  (cytosol)

9. (R)-Mevalonate:NAD+ oxidoreductase (CoA-acetylating) (rxn01500_c), EC 1.1.1.88
   2 NAD + CoA + Mevalonic acid <-> 2 NADH + 2 H+ + HMG-CoA  (cytosol)
   Genes: 1600_._13_._peg_._1114